AGORA2 Bifidobacterium breve MCC 1604: Glycolysis/gluconeogenesis
Organism: Bifidobacterium breve MCC 1604
23 reactions and 22 genes.

- Ethanol + NAD+ <=> Acetaldehyde + H+ + NADH in the cytosol. alcohol dehydrogenase (ethanol) (EC 1.1.1.1, 1.1.1.71), encoded by BBM1604_RS00240. Rhea 25293; KEGG R00754; MetaNetX MNXR95725.
- Acetaldehyde + H2O + NAD+ => Acetate + 2 H+ + NADH in the cytosol. Aldehyde Dehydrogenase (Acetaldehyde, NAD) (EC 1.2.1.3, 1.2.1.5), encoded by BBM1604_RS06345. Rhea 25297; KEGG R00710; MetaNetX MNXR95749.
- D-Glycerate 2-phosphate <=> H2O + Phosphoenolpyruvate in the cytosol. Enolase (EC 4.2.1.11), encoded by BBM1604_RS05570. Rhea 10167; KEGG R00658; MetaNetX MNXR97932.
- ADP + H+ + Phosphoenolpyruvate => ATP + Pyruvate in the cytosol. Pyruvate Kinase (EC 2.7.1.40), encoded by BBM1604_RS05090. Rhea 18160; KEGG R00200; MetaNetX MNXR103371.
- L-lactate + NAD+ <=> H+ + NADH + Pyruvate in the cytosol. L-Lactate Dehydrogenase (EC 1.1.1.27), encoded by BBM1604_RS01605 or BBM1604_RS02985. Rhea 23447; KEGG R00703; MetaNetX MNXR101040.
- beta D-glucose <=> D-glucose in the cytosol. aldose 1-epimerase (glucose), reversible (EC 5.1.3.3), encoded by BBM1604_RS02800 or BBM1604_RS02805 or BBM1604_RS06595. MetaNetX MNXR93728.
- ATP + D-glucose => ADP + D-Glucose 6-phosphate + H+ in the cytosol. Hexokinase (D-Glucose:ATP) (EC 2.7.1.1, 2.7.1.2), encoded by BBM1604_RS00705. Rhea 17828; KEGG R00299; MetaNetX MNXR100612.
- D-Glucose 6-phosphate <=> beta-D-glucose 6-phosphate in the cytosol. alpha-D-Glucose 6-phosphate ketol-isomerase (EC 5.3.1.9), encoded by BBM1604_RS04650. MetaNetX MNXR69084.
- beta-D-glucose 6-phosphate <=> D-Fructose 6-phosphate in the cytosol. beta-D-Glucose 6-phosphate ketol-isomerase (EC 5.3.1.9), encoded by BBM1604_RS04650. MetaNetX MNXR82946.
- ATP + D-Fructose 6-phosphate => ADP + D-Fructose 1,6-bisphosphate + H+ in the cytosol. Phosphofructokinase (EC 2.7.1.11), no gene assigned. MetaNetX MNXR102507.
- D-Fructose 1,6-bisphosphate <=> Dihydroxyacetone phosphate + Glyceraldehyde 3-phosphate in the cytosol. Fructose-Bisphosphate Aldolase (EC 4.1.2.13), encoded by BBM1604_RS03270. Rhea 14732; KEGG R01068; MetaNetX MNXR99459.
- Dihydroxyacetone phosphate <=> Glyceraldehyde 3-phosphate in the cytosol. Triose-Phosphate Isomerase (EC 5.3.1.1), encoded by BBM1604_RS01595. KEGG R01015; MetaNetX MNXR104918.
- Glyceraldehyde 3-phosphate + NAD+ + phosphate <=> 3-Phospho-D-glyceroyl phosphate + H+ + NADH in the cytosol. Glyceraldehyde-3-Phosphate Dehydrogenase (EC 1.2.1.12, 1.2.1.59), encoded by BBM1604_RS02785. Rhea 10303; KEGG R01061; MetaNetX MNXR100040.
- 3-Phospho-D-glyceroyl phosphate + H2O => 3-Phospho-D-glycerate + H+ + phosphate in the cytosol. Acylphosphatase (EC 3.6.1.7), encoded by BBM1604_RS03050. KEGG R01515; MetaNetX MNXR95410.
- 3-Phospho-D-glycerate + ATP <=> 3-Phospho-D-glyceroyl phosphate + ADP in the cytosol. Phosphoglycerate Kinase (EC 2.7.2.3), encoded by BBM1604_RS01590. Rhea 14804; KEGG R01512; MetaNetX MNXR102538.
- D-Glycerate 2-phosphate <=> 3-Phospho-D-glycerate in the cytosol. Phosphoglycerate Mutase (EC 5.4.2.1, 5.4.2.11, 5.4.2.12), encoded by BBM1604_RS04965 or BBM1604_RS00605. Rhea 15904; KEGG R01518; MetaNetX MNXR102547.
- D-Glucose 6-phosphate <=> D-Fructose 6-phosphate in the cytosol. Glucose-6-Phosphate Isomerase (EC 5.3.1.9), encoded by BBM1604_RS04650. MetaNetX MNXR102535.
- D-Glucose 1-phosphate <=> D-Glucose 6-phosphate in the cytosol. Phosphoglucomutase (EC 5.4.2.2, 5.4.2.5, 5.4.2.8), encoded by BBM1604_RS00490. KEGG R08639; MetaNetX MNXR102548.
- ATP + D-Glucose 1-phosphate + H+ => ADP alpha-D-glucoside(2-) + Diphosphate in the cytosol. glucose-1-phosphate adenylyltransferase (EC 2.7.7.27), encoded by BBM1604_RS08660 and unknown gene. MetaNetX MNXR33815.
- ATP + beta D-glucose => ADP + beta-D-glucose 6-phosphate + H+ in the cytosol. ATPD-glucose 6-phosphotransferase (EC 2.7.1.1), encoded by BBM1604_RS00705. MetaNetX MNXR5673.
- dihydrolipoamide + NAD+ => H+ + lipoamide + NADH in the cytosol. pyruvate dehydrogenase (dihydrolipoamide dehydrogenase) (EC 1.8.1.4), encoded by BBM1604_RS05835 or BBM1604_RS00475. MetaNetX MNXR55548.
- ATP + D-Tagatose 6-phosphate => ADP + H+ + D-Tagatose 1,6-biphosphate in the cytosol. Phosphofructokinase (EC 2.7.1.11), no gene assigned. MetaNetX MNXR4173.
- D-Glyceraldehyde + H2O + NAD+ <=> D-glycerate + 2 H+ + NADH in the cytosol. D-Glyceraldehyde:NAD+ Oxidoreductase Ec:1.2.1.3, encoded by BBM1604_RS06345. MetaNetX MNXR2740.

Genes: BBM1604_RS03050, BBM1604_RS00240, BBM1604_RS06345, BBM1604_RS05570, BBM1604_RS03270, BBM1604_RS04650, BBM1604_RS02800, BBM1604_RS02805, BBM1604_RS06595, BBM1604_RS02785, BBM1604_RS08660, BBM1604_RS00705, BBM1604_RS01605, BBM1604_RS02985, BBM1604_RS05835, BBM1604_RS00475, BBM1604_RS01590, BBM1604_RS04965, BBM1604_RS00605, BBM1604_RS00490, BBM1604_RS05090, BBM1604_RS01595